SRR9220547.asm1 (Gibbons-Lab/2021_microbiome_course_data): Vitamins and Cofactor Biosynthesis
Organism: an organism or community that the file does not name
5 reactions and 2 genes.
The model file names no subsystems; reactions are grouped by the subsystem or pathway that their identifiers have in BiGG, VMH, KEGG or MetaCyc, so a group may be only a fragment of its pathway.

1. Adenosylcobinamide-phosphate synthase (ADCPS2), EC 6.3.1.10
   Adenosyl-cobyric acid + D-1-Aminopropan-2-ol O-phosphate + ATP => Adenosyl cobinamide phosphate + ADP + H+ + Phosphate  (cytosol)
   Rhea 21896, 21897; KEGG R06529; MetaNetX MNXR95439

2. Hydroxymethylpyrimidine kinase (CTP) (HMPK2)
   4-Amino-5-hydroxymethyl-2-methylpyrimidine + CTP => 4-Amino-2-methyl-5-phosphomethylpyrimidine + CDP + H+  (cytosol)
   Genes: k141_309_137
   MetaNetX MNXR143165

3. Hydroxymethylpyrimidine kinase (UTP) (HMPK3)
   4-Amino-5-hydroxymethyl-2-methylpyrimidine + UTP => 4-Amino-2-methyl-5-phosphomethylpyrimidine + H+ + UDP  (cytosol)
   Genes: k141_309_137
   MetaNetX MNXR143166

4. Hydroxymethylpyrimidine kinase (GTP) (HMPK4)
   4-Amino-5-hydroxymethyl-2-methylpyrimidine + GTP => 4-Amino-2-methyl-5-phosphomethylpyrimidine + GDP + H+  (cytosol)
   Genes: k141_309_137
   MetaNetX MNXR143167

5. Phosphopantothenate-cysteine ligase (PPNCL), EC 6.3.2.5
   D-4'-Phosphopantothenate + CTP + L-Cysteine => N-((R)-4-Phosphopantothenoyl)-L-cysteine + CDP + H+ + Phosphate  (cytosol)
   Genes: k141_684_22
   MetaNetX MNXR103118